One subsystem of blankName (saracardoso/Metabolic_Models), a genome-scale metabolic model of Homo sapiens: 4034 reactions and 586 genes (part 11 of 20).

reaction | equation | compartment | EC | gene rule | PMID
MAR05129 | guanosine [extracellular] + Na+ [extracellular] → guanosine [cytosol] + Na+ [cytosol] | several | - | SLC28A2 or SLC28A3 | 12856181, 10772724 Closed in the default model.
MAR07729 | guanosine [cytosol] ⇌ guanosine [lysosome] | several | - | SLC29A3 | -
Guanosine Transport in via Proton Symport Reversible | guanosine [extracellular] + H+ [extracellular] ⇌ guanosine [cytosol] + H+ [cytosol] | several | - | SLC28A3 | -
MAR06360 | guanosine [extracellular] + 2 Na+ [extracellular] → guanosine [cytosol] + 2 Na+ [cytosol] | several | - | SLC28A3 | 12856181
MAR05043 | Pi [cytosol] + H+ [inner mitochondria] → H+ [mitochondria] + Pi [mitochondria] | several | - | SLC25A3 | 14598172, 18406340, 2670944, 8132483
MAR05222 | mitoApo-[ACP] [cytosol] → mitoApo-[ACP] [mitochondria] | several | - | - | - Closed in the default model.
MAR05225 | STAR [mitochondria] → STAR [cytosol] | several | - | - | - Closed in the default model.
MAR05224 | STAR [cytosol] → STAR [lysosome] | several | - | - | - Closed in the default model.
MAR05304 | dTMP [cytosol] → dTMP [mitochondria] | several | - | - | 17124168 Closed in the default model.
MAR05361 | propanoyl-CoA [cytosol] → propanoyl-CoA [mitochondria] | several | - | - | - Closed in the default model.
MAR06328 | ADP [cytosol] + ATP [mitochondria] ⇌ ADP [mitochondria] + ATP [cytosol] | several | - | SLC25A5 or SLC25A4 or SLC25A6 | 1459, 18406340, 8132483, 14598172
MAR06338 | ATP [mitochondria] + dATP [cytosol] → ATP [cytosol] + dATP [mitochondria] | several | - | SLC25A19 | 14598172 Closed in the default model.
MAR06339 | ATP [mitochondria] + dGTP [cytosol] → ATP [cytosol] + dGTP [mitochondria] | several | - | SLC25A19 | 14598172 Closed in the default model.
MAR06340 | ATP [mitochondria] + dUTP [cytosol] → ATP [cytosol] + dUTP [mitochondria] | several | - | SLC25A19 | 14598172 Closed in the default model.
MAR06341 | ADP [mitochondria] + dATP [cytosol] → ADP [cytosol] + dATP [mitochondria] | several | - | SLC25A19 | 14598172 Closed in the default model.
MAR06342 | ADP [mitochondria] + dGTP [cytosol] → ADP [cytosol] + dGTP [mitochondria] | several | - | SLC25A19 | 14598172 Closed in the default model.
MAR06343 | ADP [mitochondria] + dUTP [cytosol] → ADP [cytosol] + dUTP [mitochondria] | several | - | SLC25A19 | 14598172 Closed in the default model.
MAR06438 | 3-carboxy-alpha-chromanol [cytosol] ⇌ 3-carboxy-alpha-chromanol [mitochondria] | several | - | - | -
MAR06454 | gamma-carboxyethyl-hydroxychroman [mitochondria] → gamma-carboxyethyl-hydroxychroman [cytosol] | several | - | - | -
MAR06469 | 13-carboxy-gamma-tocopherol [cytosol] → 13-carboxy-gamma-tocopherol [mitochondria] | several | - | - | -
MAR06513 | FAD [mitochondria] + FADH2 [cytosol] ⇌ FAD [cytosol] + FADH2 [mitochondria] | several | - | - | -
MAR06517 | hydrogen-cyanide [cytosol] ⇌ hydrogen-cyanide [mitochondria] | several | - | - | -
MAR06890 | 4-hydroxybenzoate [cytosol] ⇌ 4-hydroxybenzoate [mitochondria] | several | - | - | -
MAR06902 | all-trans-decaprenyl-diphosphate [cytosol] ⇌ all-trans-decaprenyl-diphosphate [mitochondria] | several | - | - | -
MAR07638 | H+ [cytosol] → H+ [mitochondria] | several | - | SLC25A14 or UCP1 or SLC25A27 or UCP3 or UCP2 | - Closed in the default model.
MAR07708 | glyoxalate [cytosol] → glyoxalate [mitochondria] | several | - | - | - Closed in the default model.
MAR07757 | succinyl-CoA [cytosol] + H+ [inner mitochondria] → H+ [mitochondria] + succinyl-CoA [mitochondria] | several | - | DBI | -
MAR07769 | SAH [cytosol] + SAM [mitochondria] ⇌ SAH [mitochondria] + SAM [cytosol] | several | - | SLC25A26 | 14674884
MAR07833 | ATP [mitochondria] + dTTP [cytosol] → ATP [cytosol] + dTTP [mitochondria] | several | - | SLC25A19 | - Closed in the default model.
MAR07834 | ADP [mitochondria] + dTTP [cytosol] → ADP [cytosol] + dTTP [mitochondria] | several | - | SLC25A19 | - Closed in the default model.
MAR07845 | ADP [mitochondria] + dCTP [cytosol] → ADP [cytosol] + dCTP [mitochondria] | several | - | SLC25A19 | - Closed in the default model.
MAR07846 | ATP [mitochondria] + dCTP [cytosol] → ATP [cytosol] + dCTP [mitochondria] | several | - | SLC25A19 | - Closed in the default model.
MAR07914 | 10-formyl-THF-glu(5) [mitochondria] → 10-formyl-THF-glu(5) [cytosol] | several | - | - | - Closed in the default model.
MAR07915 | 10-formyl-THF-glu(5) [cytosol] → 10-formyl-THF-glu(5) [lysosome] | several | - | - | - Closed in the default model.
MAR07917 | 10-formyl-THF-glu(6) [mitochondria] → 10-formyl-THF-glu(6) [cytosol] | several | - | - | - Closed in the default model.
MAR07918 | 10-formyl-THF-glu(6) [cytosol] → 10-formyl-THF-glu(6) [lysosome] | several | - | - | - Closed in the default model.
MAR07923 | 10-formyl-THF-glu(7) [mitochondria] → 10-formyl-THF-glu(7) [cytosol] | several | - | - | -
MAR07924 | 10-formyl-THF-glu(7) [cytosol] → 10-formyl-THF-glu(7) [lysosome] | several | - | - | -
MAR07995 | vitamin D2 [cytosol] ⇌ vitamin D2 [mitochondria] | several | - | - | -
MAR07998 | 25-hydroxyvitamin D2 [cytosol] ⇌ 25-hydroxyvitamin D2 [mitochondria] | several | - | - | -
MAR08000 | (24R)-24,25-dihydroxycalciol [mitochondria] → (24R)-24,25-dihydroxycalciol [cytosol] | several | - | - | - Closed in the default model.
MAR08007 | (24R)-24,25-dihydroxycalciol [cytosol] → (24R)-24,25-dihydroxycalciol [extracellular] | several | - | - | - Closed in the default model.
MAR08001 | 24R,25-dihyoxyvitamin D2 [mitochondria] → 24R,25-dihyoxyvitamin D2 [cytosol] | several | - | - | - Closed in the default model.
MAR08002 | 24R,25-dihyoxyvitamin D2 [cytosol] → 24R,25-dihyoxyvitamin D2 [extracellular] | several | - | - | - Closed in the default model.
MAR08009 | calcidiol [cytosol] ⇌ calcidiol [mitochondria] | several | - | - | -
MAR08089 | L-3-amino-isobutanoate [mitochondria] → L-3-amino-isobutanoate [cytosol] | several | - | ABAT | -
MAR08090 | L-3-amino-isobutanoate [cytosol] → L-3-amino-isobutanoate [extracellular] | several | - | - | - Closed in the default model.
3-Amino-Isobutyrate Transport, Sodium Symport | L-3-amino-isobutanoate [extracellular] + 2 Na+ [extracellular] → L-3-amino-isobutanoate [cytosol] + 2 Na+ [cytosol] | several | - | - | 21501141, 15058382, 18195088 Closed in the default model.
3-Amino-Isobutyrate Transport, Proton Symport | H+ [extracellular] + L-3-amino-isobutanoate [extracellular] ⇌ H+ [cytosol] + L-3-amino-isobutanoate [cytosol] | several | - | - | 21501141, 15058382, 18195088
MAR08120 | pentaglutamyl-folate(THF) [mitochondria] → pentaglutamyl-folate(THF) [cytosol] | several | - | - | - Closed in the default model.
MAR08119 | pentaglutamyl-folate(THF) [cytosol] → pentaglutamyl-folate(THF) [lysosome] | several | - | - | - Closed in the default model.
MAR08122 | hexaglutamyl-folate(DHF) [mitochondria] → hexaglutamyl-folate(DHF) [cytosol] | several | - | - | - Closed in the default model.
MAR08121 | hexaglutamyl-folate(DHF) [cytosol] → hexaglutamyl-folate(DHF) [lysosome] | several | - | - | - Closed in the default model.
MAR08124 | hexaglutamyl-folate(THF) [mitochondria] → hexaglutamyl-folate(THF) [cytosol] | several | - | - | - Closed in the default model.
MAR08123 | hexaglutamyl-folate(THF) [cytosol] → hexaglutamyl-folate(THF) [lysosome] | several | - | - | - Closed in the default model.
MAR08126 | heptaglutamyl-folate(DHF) [mitochondria] → heptaglutamyl-folate(DHF) [cytosol] | several | - | - | -
MAR08125 | heptaglutamyl-folate(DHF) [cytosol] → heptaglutamyl-folate(DHF) [lysosome] | several | - | - | -
MAR08128 | heptaglutamyl-folate(THF) [mitochondria] → heptaglutamyl-folate(THF) [cytosol] | several | - | - | -
MAR08127 | heptaglutamyl-folate(THF) [cytosol] → heptaglutamyl-folate(THF) [lysosome] | several | - | - | -
MAR08356 | acetaldehyde [cytosol] → acetaldehyde [mitochondria] | several | - | - | - Closed in the default model.
MAR08411 | O2- [cytosol] → O2- [mitochondria] | several | - | - | - Closed in the default model.
MAR08505 | lactaldehyde [cytosol] → lactaldehyde [mitochondria] | several | - | - | - Closed in the default model.
MAR08510 | (R)-S-lactoylglutathione [cytosol] ⇌ (R)-S-lactoylglutathione [mitochondria] | several | - | - | -
MAR08562 | indole-3-acetaldehyde [cytosol] → indole-3-acetaldehyde [mitochondria] | several | - | - | - Closed in the default model.
MAR08614 | cob(II)alamin [cytosol] → cob(II)alamin [mitochondria] | several | - | MMAA | -
MAR08627 | N-acetyl-L-aspartate [mitochondria] → N-acetyl-L-aspartate [cytosol] | several | - | - | - Closed in the default model.
Transport of N-Acetyl-L-Aspartate | 3 Na+ [cytosol] + N-acetyl-L-aspartate [cytosol] → 3 Na+ [extracellular] + N-acetyl-L-aspartate [extracellular] | several | - | - | 15836629 Closed in the default model.
MAR08680 | corticosterone [cytosol] → corticosterone [mitochondria] | several | - | - | - Closed in the default model.
MAR08776 | hydroxypyruvate [cytosol] → hydroxypyruvate [mitochondria] | several | - | - | - Closed in the default model.
MAR08848 | thiocyanate [mitochondria] → thiocyanate [cytosol] | several | - | - | -
MAR06514 | thiocyanate [cytosol] ⇌ thiocyanate [extracellular] | several | - | - | -
MAR09174 | itaconate [cytosol] → itaconate [mitochondria] | several | - | - | - Closed in the default model.
MAR09194 | agmatine [cytosol] ⇌ agmatine [mitochondria] | several | - | - | -
MAR09675 | glycolate [mitochondria] ⇌ glycolate [cytosol] | several | - | - | -
MAR07705 | glycolate [cytosol] → glycolate [peroxisome] | several | - | - | - Closed in the default model.
Diffusion of Glycolate | glycolate [cytosol] ⇌ glycolate [extracellular] | several | - | - | -
MAR09676 | indoleacetate [mitochondria] → indoleacetate [cytosol] | several | - | - | - Closed in the default model.
Transport of Indole-3-Acetate | indoleacetate [cytosol] ⇌ indoleacetate [extracellular] | several | - | - | -
MAR09677 | L-1-pyrroline-3-hydroxy-5-carboxylate [mitochondria] → L-1-pyrroline-3-hydroxy-5-carboxylate [cytosol] | several | - | - | - Closed in the default model.
MAR01135 | 20-COOH-LTB4 [cytosol] → 20-COOH-LTB4 [peroxisome] | several | - | - | - Closed in the default model.
MAR01144 | 5-oxo-6-trans-LTB4 [cytosol] ⇌ 5-oxo-6-trans-LTB4 [peroxisome] | several | - | - | -
MAR01172 | 3-oxo-10(R)-hydroxy-octadeca-(6E,8E,12Z)-trienoate [cytosol] ⇌ 3-oxo-10(R)-hydroxy-octadeca-(6E,8E,12Z)-trienoate [peroxisome] | several | - | - | -
MAR01188 | 5-oxo-(6E)-12-epi-LTB4 [cytosol] ⇌ 5-oxo-(6E)-12-epi-LTB4 [peroxisome] | several | - | - | -
MAR01214 | 3-oxo-10(S)-hydroxy-octadeca-(6E,8E,12Z)-trienoate [cytosol] ⇌ 3-oxo-10(S)-hydroxy-octadeca-(6E,8E,12Z)-trienoate [peroxisome] | several | - | - | -
MAR01242 | 20-COOH-10,11-dihydro-LTB4 [cytosol] ⇌ 20-COOH-10,11-dihydro-LTB4 [peroxisome] | several | - | - | -
MAR01268 | 10,11-dihydro-LTB4-CoA [cytosol] → 10,11-dihydro-LTB4-CoA [peroxisome] | several | - | - | - Closed in the default model.
MAR01283 | 10,11-dihydro-12-epi-LTB4 [cytosol] ⇌ 10,11-dihydro-12-epi-LTB4 [peroxisome] | several | - | - | -
MAR01443 | (R)-mevalonate [cytosol] ⇌ (R)-mevalonate [peroxisome] | several | - | SLC16A1 | 17180682
MAR02067 | estrone-2,3-quinone [cytosol] ⇌ estrone-2,3-quinone [peroxisome] | several | - | - | -
MAR02082 | estrone-3,4-quinone [cytosol] ⇌ estrone-3,4-quinone [peroxisome] | several | - | - | -
MAR02093 | 17beta-estradiol-3,4-quinone [cytosol] ⇌ 17beta-estradiol-3,4-quinone [peroxisome] | several | - | - | -
MAR02104 | 17beta-estradiol-2,3-quinone [cytosol] ⇌ 17beta-estradiol-2,3-quinone [peroxisome] | several | - | - | -
MAR02407 | (6Z,9Z,12Z,15Z,18Z)-tetracosapentaenoyl-CoA [cytosol] ⇌ (6Z,9Z,12Z,15Z,18Z)-tetracosapentaenoyl-CoA [peroxisome] | several | - | ABCD1 | -
MAR02509 | (6Z,9Z,12Z,15Z,18Z,21Z)-tetracosahexaenoyl-CoA [cytosol] ⇌ (6Z,9Z,12Z,15Z,18Z,21Z)-tetracosahexaenoyl-CoA [peroxisome] | several | - | ABCD1 | -
MAR02547 | 5-oxo-EPE [cytosol] ⇌ 5-oxo-EPE [peroxisome] | several | - | - | -
MAR03008 | ATP [cytosol] + H2O [cytosol] + propanoyl-CoA [cytosol] → ADP [cytosol] + H+ [cytosol] + Pi [cytosol] + propanoyl-CoA [peroxisome] | several | - | IDH3G or PDZD4 or ABCD1 or SLC6A8 or PNCK or DUSP9 or SSR4 or SRPK3 or BCAP31 or PLXNB3 or L1CAM | 18619829 Closed in the default model.
MAR03017 | (13Z)-eicosenoyl-CoA [cytosol] + ATP [cytosol] + H2O [cytosol] → (13Z)-eicosenoyl-CoA [peroxisome] + ADP [cytosol] + H+ [cytosol] + Pi [cytosol] | several | - | IDH3G or PDZD4 or ABCD1 or SLC6A8 or PNCK or DUSP9 or SSR4 or SRPK3 or BCAP31 or PLXNB3 or L1CAM | 18619829
MAR03018 | tricosanoyl-CoA [cytosol] ⇌ tricosanoyl-CoA [peroxisome] | several | - | ABCD1 | -
MAR03020 | (15Z)-tetracosenoyl-CoA [cytosol] → (15Z)-tetracosenoyl-CoA [peroxisome] | several | - | ABCD1 | -
MAR03021 | 12,15,18,21-tetracosatetraenoyl-CoA [cytosol] ⇌ 12,15,18,21-tetracosatetraenoyl-CoA [peroxisome] | several | - | ABCD1 | -
MAR03022 | hexacosanoyl-CoA [cytosol] ⇌ hexacosanoyl-CoA [peroxisome] | several | - | ABCD1 | 18757502
MAR03023 | hexacosenoyl-CoA [cytosol] → hexacosenoyl-CoA [peroxisome] | several | - | ABCD1 | -
MAR03024 | (9Z,12Z,15Z,18Z,21Z)-tetracosapentaenoyl-CoA [cytosol] ⇌ (9Z,12Z,15Z,18Z,21Z)-tetracosapentaenoyl-CoA [peroxisome] | several | - | ABCD1 | -
MAR03025 | (9Z,12Z,15Z,18Z)-tetracosatetraenoyl-CoA [cytosol] ⇌ (9Z,12Z,15Z,18Z)-tetracosatetraenoyl-CoA [peroxisome] | several | - | ABCD1 | -
MAR03473 | AMP [peroxisome] + ATP [cytosol] → AMP [cytosol] + ATP [peroxisome] | several | - | SLC25A17 | 16756494, 9874197, 12445829, 14598172, 18406340, 9759482
MAR03947 | H2O2 [cytosol] ⇌ H2O2 [peroxisome] | several | - | - | -
MAR03948 | isopentenyl-pPP [cytosol] ⇌ isopentenyl-pPP [peroxisome] | several | - | - | -
MAR04469 | hydroxypyruvate [cytosol] → hydroxypyruvate [peroxisome] | several | - | - | - Closed in the default model.
MAR04890 | H2O [cytosol] → H2O [peroxisome] | several | - | - | 3888072, 4684694 Closed in the default model.
MAR04900 | O2 [cytosol] ⇌ O2 [peroxisome] | several | - | - | -
MAR04908 | ADP [cytosol] + ATP [peroxisome] ⇌ ADP [peroxisome] + ATP [cytosol] | several | - | NME1-NME2 or NME3 or NME4 or NME5 or NME7 or AK9 or NME6 or NME1 or NME2 | 1459, 18406340, 8132483, 14598172
MAR04915 | CoA [cytosol] → CoA [peroxisome] | several | - | - | 14598172 Closed in the default model.
MAR04924 | CO2 [cytosol] ⇌ CO2 [peroxisome] | several | - | - | 3888072, 911815
MAR04945 | formyl-CoA [cytosol] ⇌ formyl-CoA [peroxisome] | several | - | - | 11300510, 16171773, 18288723, 3768436, 911815
MAR05344 | H+ [cytosol] + Pi [cytosol] → H+ [peroxisome] + Pi [peroxisome] | several | - | - | 8691743 Closed in the default model.
MAR05346 | PPi [cytosol] ⇌ PPi [peroxisome] | several | - | - | 3031070, 6253473
MAR05362 | propanoyl-CoA [cytosol] → propanoyl-CoA [peroxisome] | several | - | - | - Closed in the default model.
MAR05453 | Na+ [cytosol] → Na+ [peroxisome] | several | - | - | - Closed in the default model.
MAR07590 | acylglycerone-phosphate [cytosol] ⇌ acylglycerone-phosphate [peroxisome] | several | - | - | -
MAR07596 | alkyl-glycerone-3-phosphate [cytosol] ⇌ alkyl-glycerone-3-phosphate [peroxisome] | several | - | - | -
MAR07707 | glyoxalate [cytosol] → glyoxalate [peroxisome] | several | - | - | - Closed in the default model.
MAR07771 | NAD+ [peroxisome] → NAD+ [cytosol] | several | - | - | - Closed in the default model.
MAR07775 | NADH [cytosol] → NADH [peroxisome] | several | - | - | - Closed in the default model.
MAR07777 | NADP+ [peroxisome] → NADP+ [cytosol] | several | - | - | -
MAR07779 | NADPH [cytosol] → NADPH [peroxisome] | several | - | - | -
MAR07782 | ADP [cytosol] → ADP [peroxisome] | several | - | - | - Closed in the default model.
MAR07783 | AMP [cytosol] → AMP [peroxisome] | several | - | - | - Closed in the default model.
MAR07785 | ATP [cytosol] → ATP [peroxisome] | several | - | - | - Closed in the default model.
MAR07788 | FADH2 [cytosol] → FADH2 [peroxisome] | several | - | - | - Closed in the default model.
MAR07790 | FAD [cytosol] → FAD [peroxisome] | several | - | - | - Closed in the default model.
MAR08020 | 1-piperideine-6-carboxylate [cytosol] → 1-piperideine-6-carboxylate [peroxisome] | several | - | - | - Closed in the default model.
MAR08359 | acetaldehyde [cytosol] ⇌ acetaldehyde [peroxisome] | several | - | - | -
MAR08414 | O2- [cytosol] ⇌ O2- [peroxisome] | several | - | - | -
MAR08754 | hypoxanthine [cytosol] → hypoxanthine [peroxisome] | several | - | - | - Closed in the default model.
MAR08756 | ethanol [cytosol] ⇌ ethanol [peroxisome] | several | - | - | -
MAR08860 | urate [peroxisome] → urate [cytosol] | several | - | - | - Closed in the default model.
MAR08926 | NH3 [cytosol] ⇌ NH3 [peroxisome] | several | - | - | -
MAR09181 | D-arginine [cytosol] ⇌ D-arginine [peroxisome] | several | - | - | -
MAR09680 | OAA [peroxisome] ⇌ OAA [cytosol] | several | - | - | -
Transport of Oxaloacetate, Proton Symport | H+ [cytosol] + OAA [cytosol] → H+ [extracellular] + OAA [extracellular] | several | - | - | 10722937 Closed in the default model.
MAR01090 | acetyl-CoA [cytosol] ⇌ acetyl-CoA [nucleus] | several | - | - | -
MAR01095 | H+ [cytosol] ⇌ H+ [nucleus] | several | - | - | -
MAR04274 | deamido-NAD [cytosol] ⇌ deamido-NAD [nucleus] | several | - | - | -
MAR04277 | NH3 [cytosol] ⇌ NH3 [nucleus] | several | - | - | -
MAR04535 | CMP-N-acetylneuraminate [cytosol] ⇌ CMP-N-acetylneuraminate [nucleus] | several | - | SLC35A1 | -
MAR04893 | H2O [cytosol] ⇌ H2O [nucleus] | several | - | - | -
MAR04904 | O2 [cytosol] ⇌ O2 [nucleus] | several | - | - | -
MAR04916 | CoA [cytosol] ⇌ CoA [nucleus] | several | - | - | 14598172
MAR05422 | PPi [cytosol] ⇌ PPi [nucleus] | several | - | - | -
MAR05423 | CTP [cytosol] ⇌ CTP [nucleus] | several | - | - | -
MAR06617 | thioredoxin [cytosol] ⇌ thioredoxin [nucleus] | several | - | - | -
MAR06619 | oxidized thioredoxin [cytosol] ⇌ oxidized thioredoxin [nucleus] | several | - | - | -
MAR07653 | 5-pp-inspP5 [cytosol] → 5-pp-inspP5 [nucleus] | several | - | - | - Closed in the default model.
MAR07664 | biocytin [cytosol] ⇌ biocytin [nucleus] | several | - | - | -
MAR07712 | AMP [cytosol] ⇌ AMP [nucleus] | several | - | - | -
MAR07763 | H2O2 [cytosol] ⇌ H2O2 [nucleus] | several | - | - | -
MAR07764 | Pi [cytosol] ⇌ Pi [nucleus] | several | - | - | -
MAR07765 | SAM [cytosol] ⇌ SAM [nucleus] | several | - | - | -
MAR07767 | SAH [cytosol] ⇌ SAH [nucleus] | several | - | - | -
MAR07773 | NAD+ [cytosol] ⇌ NAD+ [nucleus] | several | - | - | -
MAR07786 | ATP [cytosol] ⇌ ATP [nucleus] | several | - | - | -
MAR07792 | GTP [cytosol] ⇌ GTP [nucleus] | several | - | - | -
MAR07795 | ITP [cytosol] ⇌ ITP [nucleus] | several | - | - | -
MAR07796 | UTP [cytosol] ⇌ UTP [nucleus] | several | - | (NUP160 and NUP133 and NUP37 and NUP98 and NUP107 and NUP43 and NUP85) or NUP50 or NUP188 or NUP93 or NUP88 or NUP155 or NUP153 or NUP214 or NUP210 or NUP42 or NUP54 or NUP58 or NUP210L or RANBP2 or NUP205 or NUP35 or NUP62CL or NUP62 or LENG9 | -
MAR07855 | dITP [cytosol] ⇌ dITP [nucleus] | several | - | - | -
MAR07857 | dTTP [cytosol] → dTTP [nucleus] | several | - | - | - Closed in the default model.
MAR07860 | dCTP [cytosol] ⇌ dCTP [nucleus] | several | - | - | -
MAR07877 | dIDP [cytosol] ⇌ dIDP [nucleus] | several | - | - | -
MAR08028 | [protein]-N6,N6,N6-trimethyl-L-lysine [nucleus] → [protein]-N6,N6,N6-trimethyl-L-lysine [endoplasmic reticulum] | several | - | - | -
MAR08082 | cGMP [cytosol] → cGMP [nucleus] | several | - | - | - Closed in the default model.
MAR08412 | O2- [cytosol] ⇌ O2- [nucleus] | several | - | - | -
MAR08639 | DNA [cytosol] ⇌ DNA [nucleus] | several | - | NUP160 and TPR and NDC1 and NUP133 and NUP37 and SEH1L and NUP50 and AAAS and NUP188 and RAE1 and NUP93 and NUP88 and NUP98 and NUP107 and NUP155 and GLE1 and NUP43 and NUP153 and NUP85 and NUP214 and NUP210 and NUP42 and NUP54 and NUP58 and RANBP2 and AHCTF1 and NUP205 and SEC13 and DDX19B and NUP35 and POM121 and NUP62 | -
MAR08789 | nicotinamide D-ribonucleotide [cytosol] ⇌ nicotinamide D-ribonucleotide [nucleus] | several | - | - | -
MAR08837 | phosphatidylinositol-4,5-bisphosphate [cytosol] ⇌ phosphatidylinositol-4,5-bisphosphate [nucleus] | several | - | - | -
MAR08838 | 1-phosphatidyl-1D-myo-inositol-4-phosphate [cytosol] → 1-phosphatidyl-1D-myo-inositol-4-phosphate [nucleus] | several | - | - | - Closed in the default model.
MAR08839 | 1D-myo-inositol-1,3,4,5,6-pentakisphosphate [cytosol] → 1D-myo-inositol-1,3,4,5,6-pentakisphosphate [nucleus] | several | - | - | - Closed in the default model.
MAR08840 | 1D-myo-inositol-1,3,4,6-tetrakisphosphate [cytosol] → 1D-myo-inositol-1,3,4,6-tetrakisphosphate [nucleus] | several | - | - | - Closed in the default model.
MAR08841 | 1D-myo-inositol-1,4-bisphosphate [cytosol] → 1D-myo-inositol-1,4-bisphosphate [nucleus] | several | - | - | - Closed in the default model.
MAR08842 | inositol-1-phosphate [cytosol] → inositol-1-phosphate [nucleus] | several | - | - | - Closed in the default model.
MAR08843 | myo-inositol-hexakisphosphate [cytosol] → myo-inositol-hexakisphosphate [nucleus] | several | - | - | - Closed in the default model.
MAR08844 | 1D-myo-inositol-bisdiphosphate-tetrakisphosphate [cytosol] → 1D-myo-inositol-bisdiphosphate-tetrakisphosphate [nucleus] | several | - | - | - Closed in the default model.
MAR08845 | triphosphate [cytosol] ⇌ triphosphate [nucleus] | several | - | - | -
MAR08909 | IDP [cytosol] ⇌ IDP [nucleus] | several | - | - | -
MAR09673 | tetrahydrobiopterin [nucleus] ⇌ tetrahydrobiopterin [cytosol] | several | - | - | -
Transport of 5,6,7,8-Tetrahydrobiopterin | tetrahydrobiopterin [cytosol] ⇌ tetrahydrobiopterin [extracellular] | several | - | - | 24870542
MAR09674 | 1,2-diacylglycerol-LD-TAG pool [nucleus] → 1,2-diacylglycerol-LD-TAG pool [cytosol] | several | - | - | - Closed in the default model.
Diacylglycerol Transport | 1,2-diacylglycerol-LD-TAG pool [extracellular] ⇌ 1,2-diacylglycerol-LD-TAG pool [cytosol] | several | 2.7.1.107 | - | -
MAR00769 | glucosylceramide pool [cytosol] → glucosylceramide pool [lysosome] | several | - | - | - Closed in the default model.
MAR00791 | D-galactosyl-N-acylsphingosine [cytosol] ⇌ D-galactosyl-N-acylsphingosine [lysosome] | several | - | - | -
MAR00796 | SM pool [cytosol] ⇌ SM pool [lysosome] | several | - | - | -
MAR05249 | SM pool [lysosome] → SM pool [endoplasmic reticulum] | several | - | - | -
MAR00798 | sphingosine [cytosol] ⇌ sphingosine [lysosome] | several | - | - | -
MAR00802 | globotriaosylceramide [cytosol] ⇌ globotriaosylceramide [lysosome] | several | - | - | -
MAR00831 | GM1 [cytosol] ⇌ GM1 [lysosome] | several | - | - | -
MAR00913 | psychosine [cytosol] ⇌ psychosine [lysosome] | several | - | - | -
MAR00929 | PAPS [cytosol] ⇌ PAPS [lysosome] | several | - | - | -
MAR02087 | 4-hydroxy-17beta-estradiol [cytosol] ⇌ 4-hydroxy-17beta-estradiol [lysosome] | several | - | - | -
MAR02090 | 17beta-estradiol-3,4-semiquinone [cytosol] ⇌ 17beta-estradiol-3,4-semiquinone [lysosome] | several | - | - | -
MAR02101 | 17beta-estradiol-2,3-semiquinone [cytosol] ⇌ 17beta-estradiol-2,3-semiquinone [lysosome] | several | - | - | -
MAR03987 | chitobiose [extracellular] → chitobiose [lysosome] | several | - | - | 17267599
MAR04887 | H2O [cytosol] → H2O [lysosome] | several | - | - | 3888072, 4684694
MAR04907 | ADP [lysosome] + ATP [cytosol] → ADP [cytosol] + ATP [lysosome] | several | - | NME1-NME2 or NME3 or NME4 or NME5 or NME7 or AK9 or NME6 or NME1 or NME2 | 1459, 18406340, 8132483, 14598172
MAR04962 | N-acetylglucosamine [lysosome] → N-acetylglucosamine [cytosol] | several | - | - | 3988731, 6706970, 7050120
MAR04960 | N-acetylglucosamine [cytosol] → N-acetylglucosamine [endoplasmic reticulum] | several | - | - | 3988731, 6706970, 7050120 Closed in the default model.
MAR05047 | Pi [lysosome] → Pi [cytosol] | several | - | SLC25A19 | 8691743
MAR05048 | arginine [lysosome] → arginine [cytosol] | several | - | SLC36A1 | 17466261, 7718542, 10049700, 10072483, 10391915, 10574970, 11004451, 11311135, 11389679, 11557028, 11564694, 11742812, 11827462, 12117417, 12824232, 14574404, 14770310, 7690540, 9751058, 9759917, 12883891, 16288981, 1904693, 4424190, 6432599, 9868191, 15465786, 16082501
MAR05049 | asparagine [lysosome] → asparagine [cytosol] | several | - | SLC36A1 | 11452978
MAR05050 | aspartate [lysosome] → aspartate [cytosol] | several | - | SLC36A1 | -
MAR05051 | cysteine [lysosome] → cysteine [cytosol] | several | - | SLC36A1 | 911815
MAR05052 | glutamine [lysosome] → glutamine [cytosol] | several | - | SLC36A1 | 11311135, 11742806, 15280038, 16785209, 9829974
MAR05053 | glycine [lysosome] → glycine [cytosol] | several | - | SLC36A1 | 16171773, 911815
MAR05054 | histidine [lysosome] → histidine [cytosol] | several | - | SLC36A1 | 14770310, 11004451, 15465786, 16082501, 17466261, 7718542, 10049700, 10072483, 10391915, 10574970, 11311135, 11389679, 11557028, 11564694, 11742812, 11827462, 12117417, 12824232, 14574404, 7690540, 9751058, 9759917, 12883891, 16288981, 1904693, 4424190, 6432599, 9868191
MAR05055 | leucine [lysosome] → leucine [cytosol] | several | - | SLC36A1 | 911815, 12930836, 16288981
MAR05056 | lysine [lysosome] → lysine [cytosol] | several | - | SLC36A1 | 17466261, 7718542, 10049700, 10072483, 10391915, 10574970, 11004451, 11311135, 11389679, 11557028, 11564694, 11742812, 11827462, 12117417, 12824232, 14574404, 14770310, 7690540, 9751058, 9759917, 12883891, 16288981, 1904693, 4424190, 6432599, 9868191, 15465786, 16082501
MAR05057 | methionine [lysosome] → methionine [cytosol] | several | - | SLC36A1 | 12930836, 16288981, 911815, 10049700, 10574970, 11389679, 11557028, 11564694, 12824232, 14574404
MAR05058 | phenylalanine [lysosome] → phenylalanine [cytosol] | several | - | SLC36A1 | 10049700, 10574970, 11389679, 11557028, 11564694, 12824232, 14574404
MAR05059 | proline [lysosome] → proline [cytosol] | several | - | SLC36A1 | 11004451, 911815
MAR05060 | serine [lysosome] → serine [cytosol] | several | - | SLC36A1 | 11004451, 911815
MAR05061 | tryptophan [lysosome] → tryptophan [cytosol] | several | - | SLC36A1 | -
MAR05062 | tyrosine [lysosome] → tyrosine [cytosol] | several | - | OCA2 or SLC36A1 | 12930836, 16288981, 911815, 10049700, 10574970, 11389679, 11557028, 11564694, 12824232, 14574404
MAR05063 | valine [lysosome] → valine [cytosol] | several | - | SLC36A1 | -
MAR05064 | alanine [lysosome] → alanine [cytosol] | several | - | SLC36A1 | 4684694, 911815
MAR05065 | isoleucine [lysosome] → isoleucine [cytosol] | several | - | SLC36A1 | 11004451, 11078698, 11311135, 11742806, 16785209, 911815
MAR05066 | threonine [lysosome] → threonine [cytosol] | several | - | SLC36A1 | 911815
MAR05067 | glutamate [lysosome] → glutamate [cytosol] | several | - | SLC36A1 | -
MAR05226 | GM2A [cytosol] → GM2A [lysosome] | several | - | - | - Closed in the default model.
MAR05228 | apocytochrome-C [cytosol] → apocytochrome-C [lysosome] | several | - | - | - Closed in the default model.
MAR05230 | LPL [cytosol] → LPL [lysosome] | several | - | - | - Closed in the default model.
MAR07199 | [protein]-L-serine [cytosol] → [protein]-L-serine [lysosome] | several | - | - | - Closed in the default model.
MAR07198 | [protein]-L-serine [lysosome] ⇌ [protein]-L-serine [endoplasmic reticulum] | several | - | - | -
MAR07432 | [protein]-L-serine [Golgi apparatus] ⇌ [protein]-L-serine [lysosome] | several | - | - | -
MAR07252 | D-xylose [lysosome] → D-xylose [cytosol] | several | - | - | -
MAR08867 | D-xylose [cytosol] ⇌ D-xylose [extracellular] | several | - | SLC2A3 | -
MAR07283 | [protein]-L-asparagine [cytosol] → [protein]-L-asparagine [lysosome] | several | - | - | - Closed in the default model.
MAR07284 | [protein]-L-asparagine [lysosome] ⇌ [protein]-L-asparagine [endoplasmic reticulum] | several | - | - | -
MAR07430 | mannose [lysosome] → mannose [cytosol] | several | - | - | -
MAR04973 | mannose [cytosol] ⇌ mannose [extracellular] | several | - | SLC2A3 or SLC2A1 or SLC2A2 | 12750891
MAR04975 | mannose [extracellular] + Na+ [extracellular] → mannose [cytosol] + Na+ [cytosol] | several | - | SLC5A9 | - Closed in the default model.
MAR07470 | UDP-N-acetyl-D-galactosamine [cytosol] ⇌ UDP-N-acetyl-D-galactosamine [lysosome] | several | - | - | -
MAR07711 | AMP [cytosol] ⇌ AMP [lysosome] | several | - | - | -
MAR07720 | CMP [cytosol] ⇌ CMP [lysosome] | several | - | - | -
MAR07724 | dTMP [cytosol] ⇌ dTMP [lysosome] | several | - | - | -
MAR07730 | CoA [cytosol] ⇌ CoA [lysosome] | several | - | - | -
MAR07732 | dephospho-CoA [cytosol] ⇌ dephospho-CoA [lysosome] | several | - | - | -
MAR07762 | H2O2 [cytosol] → H2O2 [lysosome] | several | - | - | - Closed in the default model.
MAR07799 | ATP [cytosol] + 3 H+ [cytosol] + H2O [cytosol] → ADP [cytosol] + 4 H+ [lysosome] + Pi [cytosol] | several | - | ATP6V0A1 or ATP6V1H or ATP6AP1 or ATP6V0A4 or TCIRG1 or ATP6V0B or ATP6V0D2 or ATP6V0D1 or ATP6V0A2 or ATP6V0C | - Closed in the default model.
MAR07907 | de-Fuc form of PA6 [extracellular] → de-Fuc form of PA6 [lysosome] | several | - | - | - Closed in the default model.
MAR07927 | 10-formyl-THF [cytosol] ⇌ 10-formyl-THF [lysosome] | several | - | - | -
MAR08118 | pentaglutamyl-folate(DHF) [cytosol] → pentaglutamyl-folate(DHF) [lysosome] | several | - | - | - Closed in the default model.
MAR08131 | dihydrofolate [cytosol] ⇌ dihydrofolate [lysosome] | several | - | - | -
MAR08196 | beta-GalNAc-globoside [cytosol] → beta-GalNAc-globoside [lysosome] | several | - | - | - Closed in the default model.
MAR08200 | alpha-GalNAc-globoside [cytosol] ⇌ alpha-GalNAc-globoside [lysosome] | several | - | - | -
MAR08203 | globoside [cytosol] → globoside [lysosome] | several | - | - | - Closed in the default model.
MAR08208 | sulfatide galactocerebroside [cytosol] ⇌ sulfatide galactocerebroside [lysosome] | several | - | - | -
MAR08216 | digalactosylceramide [cytosol] ⇌ digalactosylceramide [lysosome] | several | - | - | -
MAR08370 | N-acetylgalactosamine [lysosome] → N-acetylgalactosamine [cytosol] | several | - | - | -
MAR08193 | N-acetylgalactosamine [cytosol] → N-acetylgalactosamine [Golgi apparatus] | several | - | - | - Closed in the default model.
N-Acetylgalactosamine Export | N-acetylgalactosamine [cytosol] → N-acetylgalactosamine [extracellular] | several | - | - | 25901891 Closed in the default model.
MAR08588 | maltose [cytosol] → maltose [lysosome] | several | - | - | - Closed in the default model.
MAR08590 | maltotriose [cytosol] ⇌ maltotriose [lysosome] | several | - | - | -
MAR08753 | methanol [cytosol] → methanol [lysosome] | several | - | - | - Closed in the default model.
MAR08765 | galactose [lysosome] → galactose [cytosol] | several | - | - | -
MAR04858 | galactose [cytosol] → galactose [extracellular] | several | - | SLC2A3 or SLC2A1 or SLC2A8 or SLC2A2 or SLC2A10 | 11780753, 11882499, 12750891, 16669350, 1701966, 3399500 Closed in the default model.
MAR08876 | galactose [extracellular] + Na+ [extracellular] → galactose [cytosol] + Na+ [cytosol] | several | - | SLC5A9 | - Closed in the default model.
D-Galactose Transport via Proton Symport | galactose [extracellular] + 2 H+ [extracellular] ⇌ galactose [cytosol] + 2 H+ [cytosol] | several | 2.4.1.92 | SLC5A1 | 11024018, 11034615, 12748858, 2490366, 8063771
MAR08877 | galactose [extracellular] + 2 Na+ [extracellular] → galactose [cytosol] + 2 Na+ [cytosol] | several | - | SLC5A1 | -
Transport of D-Galactose from Extracellular Space to Cytosol of Mucosal Cells in Small Intestine | ATP [cytosol] + galactose [extracellular] + H2O [cytosol] + 2 Na+ [extracellular] → ADP [cytosol] + galactose [cytosol] + H+ [cytosol] + 2 Na+ [cytosol] + Pi [cytosol] | several | - | SLC5A1 | 20522896, 14642859
MAR08858 | UDP [cytosol] ⇌ UDP [lysosome] | several | - | - | -
MAR08875 | 6-deoxy-L-galactose [lysosome] → 6-deoxy-L-galactose [cytosol] | several | - | - | -
MAR08885 | glucose [lysosome] → glucose [cytosol] | several | - | - | -
MAR05029 | glucose [cytosol] → glucose [extracellular] | several | - | SLC2A3 or SLC2A9 or SLC2A1 or SLC2A11 or SLC2A8 or SLC5A2 or SLC2A5 or SLC2A12 or SLC2A6 or SLC2A2 or SLC2A14 or SLC2A4 or SLC2A7 or SLC2A10 | 11780753, 11780754, 11882499, 16314530, 16669350, 9770484 Closed in the default model.
MAR05450 | glucose [extracellular] + Na+ [extracellular] → glucose [cytosol] + Na+ [cytosol] | several | - | SLC5A9 or SLC5A2 or SLC5A12 or SLC5A10 or SLC5A11 | 12748858 Closed in the default model.
MAR07675 | glucose [cytosol] ⇌ glucose [Golgi apparatus] | several | - | SLC2A1 | -
MAR05027 | glucose [cytosol] ⇌ glucose [endoplasmic reticulum] | several | - | SLC2A1 | 11780753, 11780754, 11882499, 16314530, 16669350, 9770484
Glucose Transport via Membrane Vesicle | glucose [endoplasmic reticulum] → glucose [extracellular] | several | 3.2.1.31 | - | 11882499 Closed in the default model.
MAR08884 | glucose [extracellular] + 2 Na+ [extracellular] → glucose [cytosol] + 2 Na+ [cytosol] | several | - | SLC5A1 | -
Transport of D-Glucose  via Proton Symport | glucose [extracellular] + 2 H+ [extracellular] ⇌ glucose [cytosol] + 2 H+ [cytosol] | several | 3.2.1.50 | SLC5A1 | 11024018, 11034615, 12748858, 2490366, 8063771
Transport of D-Glucose from Extracellular Space to Cytosol of Mucosal Cells in Small Intestine | ATP [cytosol] + glucose [extracellular] + H2O [cytosol] + 2 Na+ [extracellular] → ADP [cytosol] + glucose [cytosol] + H+ [cytosol] + 2 Na+ [cytosol] + Pi [cytosol] | several | - | SLC5A1 | 20522896, 14642859
MAR08908 | H+ [cytosol] + L-iduronic acid [cytosol] ⇌ H+ [lysosome] + L-iduronic acid [lysosome] | several | - | SLC17A5 | -
MAR09672 | fatty acid pool [lysosome] → fatty acid pool [cytosol] | several | - | - | -
MAR08720 | fatty acid pool [cytosol] → fatty acid pool [extracellular] | several | - | - | - Closed in the default model.
fatty acid pool transport (Cytosol to Peroxisome) | fatty acid pool [cytosol] ⇌ fatty acid pool [peroxisome] | several | - | - | -
MAR00612 | CDP-diacylglycerol-LD-PI pool [lysosome] → CDP-diacylglycerol-LD-PI pool [endoplasmic reticulum] | several | - | - | -
MAR04961 | N-acetylglucosamine [lysosome] → N-acetylglucosamine [endoplasmic reticulum] | several | - | - | 3988731, 6706970, 7050120 Closed in the default model.
MAR05250 | PI pool [lysosome] → PI pool [endoplasmic reticulum] | several | - | - | -
MAR00467 | PI pool [cytosol] ⇌ PI pool [endoplasmic reticulum] | several | - | - | -
MAR05251 | PC-LD pool [lysosome] → PC-LD pool [endoplasmic reticulum] | several | - | - | -
MAR00461 | PC-LD pool [cytosol] ⇌ PC-LD pool [endoplasmic reticulum] | several | - | PCTP | -
MAR05252 | PE-LD pool [lysosome] → PE-LD pool [endoplasmic reticulum] | several | - | - | -
Transport of Lysophosphatidylethanolamine | 2 PE-LD pool [cytosol] ⇌ 2 PE-LD pool [endoplasmic reticulum] | several | - | FABP1 | 9555061, 18511927, 9054409, 9082452, 19019918
MAR05253 | PS-LD pool [lysosome] → PS-LD pool [endoplasmic reticulum] | several | - | - | -
MAR00466 | PS-LD pool [cytosol] ⇌ PS-LD pool [endoplasmic reticulum] | several | - | - | -
MAR05255 | 2-lysolecithin pool [lysosome] → 2-lysolecithin pool [endoplasmic reticulum] | several | - | - | -
MAR00462 | 2-lysolecithin pool [cytosol] ⇌ 2-lysolecithin pool [endoplasmic reticulum] | several | - | - | -
MAR09738 | (10Z)-heptadecenoic acid [lysosome] → (10Z)-heptadecenoic acid [cytosol] | several | - | - | -
MAR09739 | (11Z,14Z)-eicosadienoic acid [lysosome] → (11Z,14Z)-eicosadienoic acid [cytosol] | several | - | - | -
MAR09740 | (11Z,14Z,17Z)-eicosatrienoic acid [lysosome] → (11Z,14Z,17Z)-eicosatrienoic acid [cytosol] | several | - | - | -
MAR09741 | (13Z)-eicosenoic acid [lysosome] → (13Z)-eicosenoic acid [cytosol] | several | - | - | -
MAR09742 | (13Z)-octadecenoic acid [lysosome] → (13Z)-octadecenoic acid [cytosol] | several | - | - | -
MAR09743 | (13Z,16Z)-docosadienoic acid [lysosome] → (13Z,16Z)-docosadienoic acid [cytosol] | several | - | - | -
MAR09744 | (4Z,7Z,10Z,13Z,16Z)-DPA [lysosome] → (4Z,7Z,10Z,13Z,16Z)-DPA [cytosol] | several | - | - | -
MAR09745 | (6Z,9Z)-octadecadienoic acid [lysosome] → (6Z,9Z)-octadecadienoic acid [cytosol] | several | - | - | -
MAR09746 | (6Z,9Z,12Z,15Z,18Z)-TPA [lysosome] → (6Z,9Z,12Z,15Z,18Z)-TPA [cytosol] | several | - | - | -
MAR09747 | (6Z,9Z,12Z,15Z,18Z,21Z)-THA [lysosome] → (6Z,9Z,12Z,15Z,18Z,21Z)-THA [cytosol] | several | - | - | -
MAR09748 | (7Z)-octadecenoic acid [lysosome] → (7Z)-octadecenoic acid [cytosol] | several | - | - | -
MAR09749 | (7Z)-tetradecenoic acid [lysosome] → (7Z)-tetradecenoic acid [cytosol] | several | - | - | -
MAR09750 | (9E)-tetradecenoic acid [lysosome] → (9E)-tetradecenoic acid [cytosol] | several | - | - | -
MAR09751 | (9Z,12Z,15Z,18Z)-TTA [lysosome] → (9Z,12Z,15Z,18Z)-TTA [cytosol] | several | - | - | -
MAR09752 | (9Z,12Z,15Z,18Z,21Z)-TPA [lysosome] → (9Z,12Z,15Z,18Z,21Z)-TPA [cytosol] | several | - | - | -
MAR09753 | 10,13,16,19-docosatetraenoic acid [lysosome] → 10,13,16,19-docosatetraenoic acid [cytosol] | several | - | - | -
MAR09754 | 10,13,16-docosatriynoic acid [lysosome] → 10,13,16-docosatriynoic acid [cytosol] | several | - | - | -
MAR09755 | 12,15,18,21-tetracosatetraenoic acid [lysosome] → 12,15,18,21-tetracosatetraenoic acid [cytosol] | several | - | - | -
MAR09756 | 13,16,19-docosatrienoic acid [lysosome] → 13,16,19-docosatrienoic acid [cytosol] | several | - | - | -
MAR09757 | 7-palmitoleic acid [lysosome] → 7-palmitoleic acid [cytosol] | several | - | - | -

Subsystem: Transport reactions